# Metabolic pathways - Bacillus sp. YP1 (part 5 of 8)
KEGG pathway bacy01100
Organism: Bacillus sp. YP1 (Prokaryotes > Bacteria > Bacilli > Bacillus)
The steps and any description are KEGG's general ones. This genome's genes are matched to them by orthology.

[Tyrosine biosynthesis, chorismate => HPP => tyrosine (module M00025, partly present)]
Step 2: Prephenate <=> 3-(4-Hydroxyphenyl)pyruvate. Prephenate + NAD+ <=> 3-(4-Hydroxyphenyl)pyruvate + CO2 + NADH + H+ (R01728, EC 1.3.1.12). Catalysed by prephenate dehydrogenase: QF06_09500.
Step 3: 3-(4-Hydroxyphenyl)pyruvate <=> L-Tyrosine. L-Tyrosine + 2-Oxoglutarate <=> 3-(4-Hydroxyphenyl)pyruvate + L-Glutamate (R00734, EC 2.6.1.1, 2.6.1.9). Catalysed by aspartate aminotransferase: QF06_09385; histidinol-phosphate aminotransferase: QF06_09505; aspartate aminotransferase: QF06_03725.

[GABA (gamma-Aminobutyrate) shunt (module M00027, partly present)]
Step 1: L-Glutamate <=> 4-Aminobutanoate. Reaction R00261. No gene is listed for this step.
Step 2: 4-Aminobutanoate <=> Succinate semialdehyde. 4-Aminobutanoate + 2-Oxoglutarate <=> Succinate semialdehyde + L-Glutamate (R01648, EC 2.6.1.19). Catalysed by 4-aminobutyrate aminotransferase / (S)-3-amino-2-methylpropionate transaminase / 5-aminovalerate transaminase: QF06_00920.
Step 3: Succinate semialdehyde <=> Succinate. Succinate semialdehyde + NAD+ + H2O <=> Succinate + NADH + H+ (R00713, EC 1.2.1.16). Catalysed by succinate-semialdehyde dehydrogenase / glutarate-semialdehyde dehydrogenase: gabD (QF06_00925). Alternatively: Succinate semialdehyde + NADP+ + H2O <=> Succinate + NADPH + H+ (R00714, EC 1.2.1.16, 1.2.1.79). Catalysed by succinate-semialdehyde dehydrogenase / glutarate-semialdehyde dehydrogenase: gabD.

[Coenzyme M biosynthesis (module M00358, partly present)]
Step 1: Phosphoenolpyruvate <=> (2R)-O-Phospho-3-sulfolactate. (2R)-O-Phospho-3-sulfolactate <=> Sulfite + Phosphoenolpyruvate (R07476, EC 4.4.1.19). Catalysed by phosphosulfolactate synthase: QF06_04410.
Step 2: (2R)-O-Phospho-3-sulfolactate <=> (2R)-3-Sulfolactate. (2R)-O-Phospho-3-sulfolactate + H2O <=> (2R)-3-Sulfolactate + Orthophosphate (R05789, EC 3.1.3.71). Catalysed by 2-phosphosulfolactate phosphatase: QF06_04405.
Step 3: (2R)-3-Sulfolactate <=> 3-Sulfopyruvate. (2R)-3-Sulfolactate + NAD+ <=> 3-Sulfopyruvate + NADH + H+ (R07136, EC 1.1.1.37). Catalysed by malate dehydrogenase: QF06_12760.
Step 4: 3-Sulfopyruvate <=> Sulfoacetaldehyde. Reaction R05774. No gene is listed for this step.
Step 5: Sulfoacetaldehyde <=> Coenzyme M. Reaction R09153. No gene is listed for this step.

[C1-unit interconversion, prokaryotes (module M00140, partly present)]
Step 1: Tetrahydrofolate <=> 5,10-Methylenetetrahydrofolate. 5,10-Methylenetetrahydrofolate + Glycine + H2O <=> Tetrahydrofolate + L-Serine (R00945, EC 2.1.2.1). Catalysed by glycine hydroxymethyltransferase: QF06_16860.
Step 2: 5,10-Methylenetetrahydrofolate <=> 5,10-Methenyltetrahydrofolate. 5,10-Methylenetetrahydrofolate + NADP+ <=> 5,10-Methenyltetrahydrofolate + NADPH (R01220, EC 1.5.1.5). Catalysed by methylenetetrahydrofolate dehydrogenase (NADP+) / methenyltetrahydrofolate cyclohydrolase: QF06_10345.
Step 3: 5,10-Methenyltetrahydrofolate <=> 10-Formyltetrahydrofolate. 5,10-Methenyltetrahydrofolate + H2O <=> 10-Formyltetrahydrofolate + H+ (R01655, EC 3.5.4.9). Catalysed by methylenetetrahydrofolate dehydrogenase (NADP+) / methenyltetrahydrofolate cyclohydrolase: QF06_10345.
Step 4: 10-Formyltetrahydrofolate <=> Tetrahydrofolate. Reaction R00943. No gene is listed for this step.

[Isoleucine biosynthesis, pyruvate => 2-oxobutanoate (module M00535, partly present)]
Step 1: Pyruvate <=> (R)-2-Methylmalate. Reaction R07399. No gene is listed for this step.
Step 2: (R)-2-Methylmalate <=> 2-Methylmaleate. (R)-2-Methylmalate <=> 2-Methylmaleate + H2O (R03896, EC 4.2.1.35). Catalysed by 3-isopropylmalate/(R)-2-methylmalate dehydratase large subunit: QF06_12330; 3-isopropylmalate/(R)-2-methylmalate dehydratase small subunit: QF06_12325.
Step 3: 2-Methylmaleate <=> D-erythro-3-Methylmalate. 2-Methylmaleate + H2O <=> D-erythro-3-Methylmalate (R03898, EC 4.2.1.35). Catalysed by 3-isopropylmalate/(R)-2-methylmalate dehydratase large subunit: QF06_12330; 3-isopropylmalate/(R)-2-methylmalate dehydratase small subunit: QF06_12325.
Step 4: D-erythro-3-Methylmalate <=> 2-Oxobutanoate. 2-Oxobutanoate + CO2 + NADH + H+ <=> D-erythro-3-Methylmalate + NAD+ (R00994, EC 1.1.1.85). Catalysed by 3-isopropylmalate dehydrogenase: QF06_12335.

[Acylglycerol degradation (module M00098, partly present)]
Step 1: Triacylglycerol <=> 1,2-Diacyl-sn-glycerol. Triacylglycerol + H2O <=> 1,2-Diacyl-sn-glycerol + Fatty acid (R02250, EC 3.1.1.3). Catalysed by triacylglycerol lipase: QF06_00305, QF06_03030.
Step 2: 1,2-Diacyl-sn-glycerol <=> 1-Acylglycerol. 1,2-Diacyl-sn-glycerol + H2O <=> 1-Acylglycerol + Fatty acid (R02687, EC 3.1.1.3). Catalysed by triacylglycerol lipase: QF06_00305, QF06_03030.
Step 3: 1-Acylglycerol <=> Glycerol. Reaction R01351. No gene is listed for this step.

[Glycogen degradation, glycogen => glucose-6P (module M00855, partly present)]
Step 1: Starch <=> D-Glucose 1-phosphate. Starch + Orthophosphate <=> Amylose + D-Glucose 1-phosphate (R02111, EC 2.4.1.1). Catalysed by glycogen phosphorylase: QF06_13655; pullulanase: QF06_13165.
Step 2: D-Glucose 1-phosphate <=> D-Glucose 6-phosphate (R08639, EC 5.4.2.2). Catalysed by phosphoglucomutase: QF06_03595.

[Further reactions]
  Propenoyl-CoA <=> Propanoyl-CoA. Propanoyl-CoA + NADP+ <=> Propenoyl-CoA + NADPH + H+ (R00919, EC 1.3.1.-). Catalysed by acrylyl-CoA reductase (NADPH): QF06_04085.
  Propanoyl-CoA <=> (S)-Methylmalonyl-CoA. ATP + Propanoyl-CoA + HCO3- <=> ADP + Orthophosphate + (S)-Methylmalonyl-CoA (R01859, EC 6.4.1.3). Catalysed by propionyl-CoA carboxylase beta subunit: QF06_10150.
  (S)-Methylmalonyl-CoA <=> (R)-Methylmalonyl-CoA. (R)-Methylmalonyl-CoA <=> (S)-Methylmalonyl-CoA (R02765, EC 5.1.99.1). Catalysed by methylmalonyl-CoA/ethylmalonyl-CoA epimerase: QF06_10155.
  Catechol <=> 2-Hydroxymuconate semialdehyde. Catechol + Oxygen <=> 2-Hydroxymuconate semialdehyde (R00816, EC 1.13.11.2). Catalysed by catechol 2,3-dioxygenase: QF06_02995.
  2-Hydroxymuconate <=> gamma-Oxalocrotonate (R03966, EC 5.3.2.6). Catalysed by 4-oxalocrotonate tautomerase: QF06_17210.
  4-Methylcatechol <=> 2-Hydroxy-5-methyl-cis,cis-muconic semialdehyde. 4-Methylcatechol + Oxygen <=> 2-Hydroxy-5-methyl-cis,cis-muconic semialdehyde (R05295, EC 1.13.11.2). Catalysed by catechol 2,3-dioxygenase: QF06_02995.
  2-Hydroxy-5-methyl-cis,cis-muconate <=> 2-Oxo-5-methyl-cis-muconate (R05389, EC 5.3.2.6). Catalysed by 4-oxalocrotonate tautomerase: QF06_17210.
  3-Oxo-OPC8-CoA <=> OPC6-CoA. OPC6-CoA + Acetyl-CoA <=> CoA + 3-Oxo-OPC8-CoA (R07891, EC 2.3.1.16). Catalysed by acetyl-CoA acyltransferase: QF06_14740.
  3-Oxo-OPC6-CoA <=> OPC4-CoA. OPC4-CoA + Acetyl-CoA <=> CoA + 3-Oxo-OPC6-CoA (R07895, EC 2.3.1.16). Catalysed by acetyl-CoA acyltransferase: QF06_14740.
  3-Oxo-OPC4-CoA <=> (+)-7-Isojasmonic acid CoA. (+)-7-Isojasmonic acid CoA + Acetyl-CoA <=> CoA + 3-Oxo-OPC4-CoA (R07899, EC 2.3.1.16). Catalysed by acetyl-CoA acyltransferase: QF06_14740.
  Pyruvate <=> Oxaloacetate. ATP + Pyruvate + HCO3- <=> ADP + Orthophosphate + Oxaloacetate (R00344, EC 6.4.1.1). Catalysed by pyruvate carboxylase: QF06_06455.
  (2S)-Ethylmalonyl-CoA <=> (2R)-Ethylmalonyl-CoA (R09979, EC 5.1.99.1). Catalysed by methylmalonyl-CoA/ethylmalonyl-CoA epimerase: QF06_10155.
  2-Oxoglutarate <=> L-Glutamate. L-Glutamate + NADP+ + H2O <=> 2-Oxoglutarate + Ammonia + NADPH + H+ (R00248, EC 1.4.1.13). Catalysed by glutamate synthase (NADPH) large chain: QF06_08305; glutamate synthase (NADPH) small chain: QF06_08300.
  D-Erythrose 4-phosphate + Glycerone phosphate <=> Sedoheptulose 1,7-bisphosphate. Sedoheptulose 1,7-bisphosphate <=> Glycerone phosphate + D-Erythrose 4-phosphate (R01829, EC 4.1.2.13). Catalysed by fructose-bisphosphate aldolase, class II: QF06_16970.
  Geranylgeranyl diphosphate <=> Prephytoene diphosphate. 2 Geranylgeranyl diphosphate <=> Diphosphate + Prephytoene diphosphate (R02065, EC 2.5.1.32). Catalysed by 15-cis-phytoene synthase: QF06_04340.
  Prephytoene diphosphate <=> 15-cis-Phytoene. Prephytoene diphosphate <=> Diphosphate + 15-cis-Phytoene (R04218, EC 2.5.1.32). Catalysed by 15-cis-phytoene synthase: QF06_04340.
  trans-Anhydromevalonate 5-phosphate <=> Isopentenyl phosphate. trans-Anhydromevalonate 5-phosphate <=> Isopentenyl phosphate + CO2 (R12895, EC 4.1.1.126). Catalysed by flavin prenyltransferase: QF06_00770.
  Phosphoenolpyruvate <=> Pyruvate. ATP + Pyruvate <=> ADP + Phosphoenolpyruvate (R00200, EC 2.7.1.40). Catalysed by pyruvate kinase: QF06_12790.
  CTP + D-Ribitol 5-phosphate <=> CDP-ribitol. CTP + D-Ribitol 5-phosphate <=> Diphosphate + CDP-ribitol (R02921, EC 2.7.7.40). Catalysed by D-ribitol-5-phosphate cytidylyltransferase: QF06_16290.
  5-Aminopentanoate <=> 5-Oxopentanoate. 5-Aminopentanoate + 2-Oxoglutarate <=> 5-Oxopentanoate + L-Glutamate (R02274, EC 2.6.1.48). Catalysed by 4-aminobutyrate aminotransferase / (S)-3-amino-2-methylpropionate transaminase / 5-aminovalerate transaminase: QF06_00920.
  5-Oxopentanoate <=> Glutarate. 5-Oxopentanoate + NAD+ + H2O <=> Glutarate + NADH + H+ (R02401, EC 1.2.1.20). Catalysed by succinate-semialdehyde dehydrogenase / glutarate-semialdehyde dehydrogenase: gabD.
  L-Lysine <=> D-Lysine (R00460, EC 5.1.1.10). Catalysed by amino-acid racemase: QF06_15590.
  Hydroxypyruvate <=> D-Glycerate. D-Glycerate + NAD+ <=> Hydroxypyruvate + NADH + H+ (R01388, EC 1.1.1.81). Catalysed by glyoxylate/hydroxypyruvate/2-ketogluconate reductase: QF06_15710.
  D-Glycerate <=> 2-Phospho-D-glycerate. D-Glycerate + ATP <=> 2-Phospho-D-glycerate + ADP (R08572, EC 2.7.1.165). Catalysed by glycerate 2-kinase: QF06_18480.
  Glycolate + Oxygen <=> Glyoxylate + Hydrogen peroxide (R00475, EC 1.1.3.15). Catalysed by glycolate dehydrogenase FAD-linked subunit: QF06_12545; glycolate dehydrogenase iron-sulfur subunit: QF06_12550.
  Hydroxypyruvate <=> D-Glycerate. D-Glycerate + NADP+ <=> Hydroxypyruvate + NADPH + H+ (R01392, EC 1.1.1.79, 1.1.1.81). Catalysed by glyoxylate/hydroxypyruvate/2-ketogluconate reductase: QF06_15710.
  Uridine <=> alpha-D-Ribose 1-phosphate. Uridine + Orthophosphate <=> Uracil + alpha-D-Ribose 1-phosphate (R01876, EC 2.4.2.2). Catalysed by pyrimidine-nucleoside phosphorylase: deoA (QF06_18170).
  4-Hydroxy-3-polyprenylbenzoate <=> 2-Polyprenylphenol. 2-Polyprenylphenol + CO2 <=> 4-Hydroxy-3-polyprenylbenzoate (R04985, EC 4.1.1.98). Catalysed by flavin prenyltransferase: QF06_00770.
  2-Methoxy-6-all-trans-polyprenyl-1,4-benzoquinol <=> 5-Methoxy-2-methyl-3-(all-trans-polyprenyl)benzene-1,4-diol. S-Adenosyl-L-methionine + 2-Methoxy-6-all-trans-polyprenyl-1,4-benzoquinol <=> S-Adenosyl-L-homocysteine + 5-Methoxy-2-methyl-3-(all-trans-polyprenyl)benzene-1,4-diol (R09737, EC 2.1.1.201). Catalysed by demethylmenaquinone methyltransferase / 2-methoxy-6-polyprenyl-1,4-benzoquinol methylase: QF06_09570.
  UDP-glucose <=> UDP-glucuronate. UDP-glucose + H2O + 2 NAD+ <=> UDP-glucuronate + 2 NADH + 2 H+ (R00286, EC 1.1.1.22). Catalysed by UDPglucose 6-dehydrogenase: QF06_13615, QF06_16180, QF06_16515.
  Xylitol <=> D-Xylulose. Xylitol + NAD+ <=> D-Xylulose + NADH + H+ (R01896, EC 1.1.1.14). Catalysed by L-iditol 2-dehydrogenase: QF06_01985.
  D-Xylulose <=> D-Xylulose 5-phosphate. ATP + D-Xylulose <=> ADP + D-Xylulose 5-phosphate (R01639, EC 2.7.1.17). Catalysed by xylulokinase: QF06_07855.
  Cob(II)yrinate a,c diamide <=> Adenosyl cobyrinate a,c diamide. 2 ATP + 2 Cob(II)yrinate a,c diamide + [Reduced NADPH---hemoprotein reductase] <=> 2 Triphosphate + 2 Adenosyl cobyrinate a,c diamide + [Oxidized NADPH---hemoprotein reductase] (R12184, EC 2.5.1.17). Catalysed by cob(I)alamin adenosyltransferase: QF06_14905.
  (3S)-3-Hydroxyadipyl-CoA <=> 3-Oxoadipyl-CoA. (3S)-3-Hydroxyadipyl-CoA + NAD+ <=> 3-Oxoadipyl-CoA + NADH + H+ (R06941, EC 1.1.1.157). Catalysed by 3-hydroxybutyryl-CoA dehydrogenase: QF06_10270.
  3-Oxoadipyl-CoA <=> Succinyl-CoA. Succinyl-CoA + Acetyl-CoA <=> CoA + 3-Oxoadipyl-CoA (R00829, EC 2.3.1.16). Catalysed by acetyl-CoA acyltransferase: QF06_14740.
  D-Fructose 6-phosphate <=> D-Mannose 6-phosphate. D-Mannose 6-phosphate <=> D-Fructose 6-phosphate (R00772, EC 5.3.1.8). Catalysed by mannose-6-phosphate isomerase: QF06_01855, QF06_04990, QF06_16315.
  Oxaloacetate <=> L-Aspartate. L-Aspartate + 2-Oxoglutarate <=> Oxaloacetate + L-Glutamate (R00355, EC 2.6.1.1). Catalysed by aspartate aminotransferase: QF06_09385; aspartate aminotransferase: QF06_03725.
  N-Acetyl-L-citrulline <=> L-Citrulline. N-Acetyl-L-citrulline + H2O <=> Acetate + L-Citrulline (R09107, EC 3.5.1.16). Catalysed by acetylornithine deacetylase: QF06_08990.
  Anthraniloyl-CoA <=> 2-Methylquinolin-4-ol. Anthraniloyl-CoA + 2 Malonyl-CoA <=> 2-Methylquinolin-4-ol + 3 CO2 + 3 CoA (R12049, EC 2.3.1.-). Catalysed by acyl carrier protein: QF06_06985.
  Indoleglycerol phosphate <=> Indole. Indoleglycerol phosphate <=> Indole + D-Glyceraldehyde 3-phosphate (R02340, EC 4.2.1.20). Catalysed by tryptophan synthase alpha chain: QF06_09510; tryptophan synthase beta chain: QF06_09515.
  Acetate <=> Acetyl-CoA. ATP + Acetate + CoA <=> AMP + Diphosphate + Acetyl-CoA (R00235, EC 6.2.1.1). Catalysed by acetyl-CoA synthetase: QF06_12985, QF06_13045.
  5,10-Methylenetetrahydrofolate <=> 5-Methyltetrahydrofolate. 5-Methyltetrahydrofolate + NAD+ <=> 5,10-Methylenetetrahydrofolate + NADH + H+ (R07168, EC 1.5.1.54). Catalysed by methionine synthase / methylenetetrahydrofolate reductase (NADH): QF06_04440.
  2-Oxo-3-hydroxy-4-phosphobutanoate <=> O-Phospho-4-hydroxy-L-threonine. O-Phospho-4-hydroxy-L-threonine + 2-Oxoglutarate <=> 2-Oxo-3-hydroxy-4-phosphobutanoate + L-Glutamate (R05085, EC 2.6.1.52). Catalysed by phosphoserine aminotransferase: QF06_03940.
  L-4-Hydroxyphenylglycine + L-Arginine + L-Serine <=> Nocardicin G. 5 ATP + 3 L-4-Hydroxyphenylglycine + L-Arginine + L-Serine + H2O <=> 5 AMP + 5 Diphosphate + Nocardicin G + L-4-Hydroxyphenylglycyl-L-arginine (R10880). Catalysed by MbtH protein: QF06_14300.
  Thiamin monophosphate <=> Thiamine. Thiamin monophosphate + H2O <=> Thiamine + Orthophosphate (R02135, EC 3.1.3.1, 3.1.3.100). Catalysed by alkaline phosphatase: QF06_01790, QF06_03645; ribosome biogenesis GTPase / thiamine phosphate phosphatase: QF06_06915.
  Thiamine <=> Thiamin diphosphate. ATP + Thiamine <=> AMP + Thiamin diphosphate (R00619, EC 2.7.6.2). Catalysed by thiamine pyrophosphokinase: QF06_06925.
  2-trans,6-trans-Farnesal <=> Farnesoic acid. 2-trans,6-trans-Farnesal + NAD+ + H2O <=> Farnesoic acid + NADH + H+ (R08146, EC 1.2.1.3). Catalysed by aldehyde dehydrogenase (NAD+): QF06_08780, QF06_17420, QF06_17890, QF06_18415.
  L-Threonine <=> 2-Oxobutanoate. L-Threonine <=> 2-Oxobutanoate + Ammonia (R00996, EC 4.3.1.19). Catalysed by threonine dehydratase: QF06_09095.
  Pimelate <=> Pimeloyl-CoA. ATP + Pimelate + CoA <=> AMP + Diphosphate + Pimeloyl-CoA (R03209, EC 6.2.1.14). Catalysed by 6-carboxyhexanoate--CoA ligase: QF06_13310.
  7,8-Dihydroneopterin 3'-triphosphate <=> 6-Pyruvoyltetrahydropterin. 7,8-Dihydroneopterin 3'-triphosphate <=> 6-Pyruvoyltetrahydropterin + Triphosphate (R04286, EC 4.2.3.12). Catalysed by 6-pyruvoyltetrahydropterin/6-carboxytetrahydropterin synthase: QF06_05875.
  Ammonia <=> L-Glutamine. ATP + L-Glutamate + Ammonia <=> ADP + Orthophosphate + L-Glutamine (R00253, EC 6.3.1.2). Catalysed by glutamine synthetase: QF06_07780.
  L-Arginine <=> L-Ornithine + Urea. L-Arginine + H2O <=> L-Ornithine + Urea (R00551, EC 3.5.3.1). Catalysed by arginase: QF06_18625.
  L-Tyrosine <=> 3-(4-Hydroxyphenyl)pyruvate. L-Tyrosine + H2O + Oxygen <=> 3-(4-Hydroxyphenyl)pyruvate + Ammonia + Hydrogen peroxide (R00729, EC 1.4.3.2). Catalysed by L-amino-acid oxidase: QF06_08630.
  Propanoyl-CoA <=> Propenoyl-CoA. Electron-transferring flavoprotein + Propanoyl-CoA <=> Reduced electron-transferring flavoprotein + Propenoyl-CoA (R04432, EC 1.3.8.1). Catalysed by butyryl-CoA dehydrogenase: QF06_16995.
  3-Oxopropanoate <=> Acetyl-CoA. 3-Oxopropanoate + CoA + NAD+ <=> Acetyl-CoA + CO2 + NADH + H+ (R00705, EC 1.2.1.18, 1.2.1.27). Catalysed by malonate-semialdehyde dehydrogenase (acetylating) / methylmalonate-semialdehyde dehydrogenase: QF06_18345.
  3-Oxopropanoate <=> Acetyl-CoA. 3-Oxopropanoate + CoA + NADP+ <=> Acetyl-CoA + CO2 + NADPH + H+ (R00706, EC 1.2.1.18). Catalysed by malonate-semialdehyde dehydrogenase (acetylating) / methylmalonate-semialdehyde dehydrogenase: QF06_18345.
  O-Phospho-L-homoserine <=> L-Threonine. O-Phospho-L-homoserine + H2O <=> L-Threonine + Orthophosphate (R01466, EC 4.2.3.1). Catalysed by threonine synthase: QF06_14440.
  Reduced FMN <=> FMN. Reduced FMN + NAD+ <=> FMN + NADH + H+ (R05705, EC 1.5.1.39). Catalysed by FMN reductase [NAD(P)H]: QF06_00900.
  L-Ribulose 5-phosphate <=> D-Xylulose 5-phosphate (R05850, EC 5.1.3.4). Catalysed by L-ribulose-5-phosphate 4-epimerase: araD (QF06_12595).
  Acetoacetate <=> (R)-3-Hydroxybutanoate. (R)-3-Hydroxybutanoate + NAD+ <=> Acetoacetate + NADH + H+ (R01361, EC 1.1.1.30). Catalysed by 3-hydroxybutyrate dehydrogenase: QF06_17955.
  L-Serine <=> Pyruvate. L-Serine <=> Pyruvate + Ammonia (R00220, EC 4.3.1.17, 4.3.1.19). Catalysed by L-serine dehydratase: QF06_06950, QF06_06955; threonine dehydratase: QF06_09095.
  3-Aminopropanal <=> beta-Alanine. 3-Aminopropanal + NAD+ + H2O <=> beta-Alanine + NADH + H+ (R00904, EC 1.2.1.3). Catalysed by aldehyde dehydrogenase (NAD+): QF06_08780, QF06_17420, QF06_17890, QF06_18415.
  8-Amino-7-(carboxyamino)nonanoate <=> Dethiobiotin. 8-Amino-7-(carboxyamino)nonanoate + ATP <=> Dethiobiotin + ADP + Orthophosphate (R12934, EC 6.3.3.3). Catalysed by dethiobiotin synthetase: QF06_13295.
  D-Glucose 1-phosphate <=> CDP-glucose. CTP + D-Glucose 1-phosphate <=> Diphosphate + CDP-glucose (R00956, EC 2.7.7.33). Catalysed by glucose-1-phosphate cytidylyltransferase: QF06_02540.
  Decaprenol phosphate + UDP-N-acetyl-D-glucosamine <=> GlcNAc-pyrophosphoryldecaprenol. UDP-N-acetyl-D-glucosamine + Decaprenol phosphate <=> UMP + GlcNAc-pyrophosphoryldecaprenol (R12075, EC 2.7.8.35). Catalysed by UDP-GlcNAc:undecaprenyl-phosphate/decaprenyl-phosphate GlcNAc-1-phosphate transferase: QF06_16155.
  1D-myo-Inositol 3-phosphate <=> myo-Inositol. 1D-myo-Inositol 3-phosphate + H2O <=> myo-Inositol + Orthophosphate (R01187, EC 3.1.3.25). Catalysed by myo-inositol-1(or 4)-monophosphatase: QF06_06360.
  N4-Acetylaminobutanal <=> 4-Acetamidobutanoate. N4-Acetylaminobutanal + NAD+ + H2O <=> 4-Acetamidobutanoate + NADH + H+ (R05050, EC 1.2.1.3). Catalysed by aldehyde dehydrogenase (NAD+): QF06_08780, QF06_17420, QF06_17890, QF06_18415.
  1-Acyl-sn-glycerol 3-phosphate <=> Phosphatidate. Phosphatidate + CoA <=> 1-Acyl-sn-glycerol 3-phosphate + Acyl-CoA (R02241, EC 2.3.1.51). Catalysed by 1-acyl-sn-glycerol-3-phosphate acyltransferase: QF06_03710.
  [Lipoyl-carrier protein E2]-N6-octanoyl-L-lysine <=> Enzyme N6-(dihydrolipoyl)lysine. [Lipoyl-carrier protein E2]-N6-octanoyl-L-lysine + [Fe-S] cluster scaffold protein carrying a [4Fe-4S]2+ cluster + 2 S-Adenosyl-L-methionine + 2 Reduced [2Fe-2S] ferredoxin + 8 H+ <=> Enzyme N6-(dihydrolipoyl)lysine + [Fe-S] cluster scaffold protein + 2 Hydrogen sulfide + 4 Fe2+ + 2 L-Methionine + 2 5'-Deoxyadenosine + 2 Oxidized [2Fe-2S] ferredoxin (R12423, EC 2.8.1.8). Catalysed by lipoyl synthase: QF06_14480.
  2,5-Dioxopentanoate <=> 2-Oxoglutarate. 2,5-Dioxopentanoate + NADP+ + H2O <=> 2-Oxoglutarate + NADPH + H+ (R00264, EC 1.2.1.3). Catalysed by aldehyde dehydrogenase (NAD+): QF06_08780, QF06_17420, QF06_17890, QF06_18415.
  alpha-D-Glucose 6-phosphate <=> D-Glucose 1-phosphate. D-Glucose 1-phosphate <=> alpha-D-Glucose 6-phosphate (R00959, EC 5.4.2.2). Catalysed by phosphoglucomutase: QF06_03595.
  Digalacturonate <=> D-Galacturonate. Digalacturonate + H2O <=> 2 D-Galacturonate (R07413, EC 3.2.1.67). Catalysed by galacturan 1,4-alpha-galacturonidase: QF06_02470.
  L-Ornithine <=> D-Ornithine (R00672, EC 5.1.1.10). Catalysed by amino-acid racemase: QF06_15590.
  L-Arogenate <=> L-Phenylalanine. L-Arogenate <=> L-Phenylalanine + H2O + CO2 (R00691, EC 4.2.1.51). Catalysed by prephenate dehydratase: QF06_12145.
  L-Glutamate 5-semialdehyde <=> L-Glutamate. L-Glutamate 5-semialdehyde + NADP+ + H2O <=> L-Glutamate + NADPH + H+ (R13148, EC 1.2.1.88). Catalysed by 1-pyrroline-5-carboxylate dehydrogenase: QF06_00560, QF06_17330.
  Nitrate <=> Nitrite. Nitrate + Hydroquinone <=> Nitrite + Quinone + H2O (R09497, EC 1.7.5.1). Catalysed by nitrate reductase / nitrite oxidoreductase, alpha subunit: narZ; nitrate reductase / nitrite oxidoreductase, beta subunit: narH; nitrate reductase gamma subunit: QF06_17035.
  UDP-N-acetyl-alpha-D-glucosamine <=> UDP-N-acetyl-D-mannosamine (R00420, EC 5.1.3.14). Catalysed by UDP-N-acetylglucosamine 2-epimerase (non-hydrolysing): QF06_16225.
  Hexadecanoic acid <=> Palmitoyl-CoA. ATP + Hexadecanoic acid + CoA <=> AMP + Palmitoyl-CoA + Diphosphate (R01280, EC 6.2.1.3). Catalysed by long-chain-fatty-acid---CoA ligase: QF06_04060, QF06_12480.
  D-Ribose 5-phosphate <=> 5-Phospho-alpha-D-ribose 1-diphosphate. ATP + D-Ribose 5-phosphate <=> AMP + 5-Phospho-alpha-D-ribose 1-diphosphate (R01049, EC 2.7.6.1). Catalysed by ribose-phosphate pyrophosphokinase: QF06_19260.
  D-Ribose 5-phosphate + D-Glyceraldehyde 3-phosphate + L-Glutamine <=> Pyridoxal phosphate. D-Ribose 5-phosphate + D-Glyceraldehyde 3-phosphate + L-Glutamine <=> Pyridoxal phosphate + L-Glutamate + 3 H2O + Orthophosphate (R10089, EC 4.3.3.6). Catalysed by pyridoxal 5'-phosphate synthase pdxS subunit: QF06_19040; pyridoxal 5'-phosphate synthase pdxT subunit: QF06_19045.
  2-Oxoadipate <=> Glutaryl-CoA. 2-Oxoadipate + CoA + NAD+ <=> Glutaryl-CoA + CO2 + NADH + H+ (R01933, EC 1.2.1.-). Catalysed by dihydrolipoyl dehydrogenase: acoL, QF06_06330, QF06_10220; 2-oxoglutarate dehydrogenase E2 component (dihydrolipoamide succinyltransferase): QF06_08805.
  Malonyl-[acyl-carrier protein] + Hexadecanoyl-[acp] <=> 3-Oxostearoyl-[acp]. Hexadecanoyl-[acp] + Malonyl-[acyl-carrier protein] <=> 3-Oxostearoyl-[acp] + Acyl-carrier protein + CO2 (R07762, EC 2.3.1.179). Catalysed by 3-oxoacyl-[acyl-carrier-protein] synthase II: QF06_04610.
  3-Oxostearoyl-[acp] <=> (3R)-3-Hydroxyoctadecanoyl-[acyl-carrier protein]. 3-Oxostearoyl-[acp] + NADPH + H+ <=> (3R)-3-Hydroxyoctadecanoyl-[acyl-carrier protein] + NADP+ (R07763, EC 1.1.1.100). Catalysed by 3-oxoacyl-[acyl-carrier protein] reductase: QF06_04970, QF06_06980, fabG, QF06_11575, QF06_14780, QF06_15140.
  (3R)-3-Hydroxyoctadecanoyl-[acyl-carrier protein] <=> (2E)-Octadecenoyl-[acp]. (3R)-3-Hydroxyoctadecanoyl-[acyl-carrier protein] <=> (2E)-Octadecenoyl-[acp] + H2O (R07764, EC 2.3.1.-, 4.2.1.-). Catalysed by 3-hydroxyacyl-[acyl-carrier-protein] dehydratase: QF06_00990, QF06_16595.
  (2E)-Octadecenoyl-[acp] <=> Octadecanoyl-[acyl-carrier protein]. (2E)-Octadecenoyl-[acp] + NADH + H+ <=> Octadecanoyl-[acyl-carrier protein] + NAD+ (R07765, EC 1.3.1.9). Catalysed by enoyl-[acyl-carrier protein] reductase I: QF06_04810.
  Octanoic acid <=> [Lipoyl-carrier protein E2]-N6-octanoyl-L-lysine. ATP + Octanoic acid + Lipoyl-carrier protein E2 <=> [Lipoyl-carrier protein E2]-N6-octanoyl-L-lysine + AMP + Diphosphate (R12429, EC 6.3.1.20). Catalysed by lipoate---protein ligase: QF06_04050.
  Retinol <=> Retinal. Retinol + NAD+ <=> Retinal + NADH + H+ (R02124, EC 1.1.1.1). Catalysed by S-(hydroxymethyl)glutathione dehydrogenase / alcohol dehydrogenase: QF06_11670.
  CoA <=> Acyl-carrier protein. CoA + Apo-[acyl-carrier protein] <=> Adenosine 3',5'-bisphosphate + Acyl-carrier protein (R01625, EC 2.7.8.7, 2.7.8.-). Catalysed by holo-[acyl-carrier protein] synthase: QF06_01280; 4'-phosphopantetheinyl transferase: QF06_00740.
  Butanoyl-CoA <=> Acetoacetyl-CoA. Butanoyl-CoA + Acetoacetate <=> Butanoic acid + Acetoacetyl-CoA (R01365, EC 2.8.3.9). Catalysed by acetate CoA/acetoacetate CoA-transferase alpha subunit: QF06_09000; acetate CoA/acetoacetate CoA-transferase beta subunit: QF06_08995.
  Acetoacetyl-CoA <=> Acetoacetate. Succinyl-CoA + Acetoacetate <=> Succinate + Acetoacetyl-CoA (R00410, EC 2.8.3.5). Catalysed by 3-oxoacid CoA-transferase subunit A: QF06_17965; 3-oxoacid CoA-transferase subunit B: QF06_17960.
  Acetoacetyl-CoA <=> Acetoacetate. Acetoacetyl-CoA + Acetate <=> Acetoacetate + Acetyl-CoA (R01359, EC 2.8.3.8). Catalysed by acetate CoA/acetoacetate CoA-transferase alpha subunit: QF06_09000; acetate CoA/acetoacetate CoA-transferase beta subunit: QF06_08995.
  Acetoacetyl-CoA <=> (S)-3-Hydroxybutanoyl-CoA. (S)-3-Hydroxybutanoyl-CoA + NADP+ <=> Acetoacetyl-CoA + NADPH + H+ (R01976, EC 1.1.1.157). Catalysed by 3-hydroxybutyryl-CoA dehydrogenase: QF06_10270.
  3-Oxopropanoate <=> beta-Alanine. beta-Alanine + 2-Oxoglutarate <=> 3-Oxopropanoate + L-Glutamate (R00908, EC 2.6.1.19). Catalysed by 4-aminobutyrate aminotransferase / (S)-3-amino-2-methylpropionate transaminase / 5-aminovalerate transaminase: QF06_00920.
  Propanoyl-CoA <=> Propanoyl phosphate. Propanoyl-CoA + Orthophosphate <=> Propanoyl phosphate + CoA (R00921, EC 2.3.1.8). Catalysed by phosphate acetyltransferase: eutD.
  Propanoyl-CoA <=> 2-Methylacetoacetyl-CoA. Propanoyl-CoA + Acetyl-CoA <=> CoA + 2-Methylacetoacetyl-CoA (R00927, EC 2.3.1.16). Catalysed by acetyl-CoA acyltransferase: QF06_14740.
  Propanoyl-CoA <=> Enzyme N6-(S-propyldihydrolipoyl)lysine. Propanoyl-CoA + Enzyme N6-(dihydrolipoyl)lysine <=> CoA + Enzyme N6-(S-propyldihydrolipoyl)lysine (R10998, EC 2.3.1.168). Catalysed by 2-oxoisovalerate dehydrogenase E2 component (dihydrolipoyl transacylase): QF06_10205.
  Fumarate <=> L-Aspartate. L-Aspartate <=> Fumarate + Ammonia (R00490, EC 4.3.1.1). Catalysed by aspartate ammonia-lyase: aspA (QF06_09970).
  L-Glutamate <=> L-Glutamine. L-Glutamine + H2O <=> L-Glutamate + Ammonia (R00256, EC 3.5.1.2, 6.3.5.5). Catalysed by glutaminase: QF06_00170, QF06_06440; carbamoyl-phosphate synthase large subunit: QF06_04560, QF06_06785; carbamoyl-phosphate synthase small subunit: QF06_04555, QF06_06780; phosphoribosylformylglycinamidine synthase subunit PurQ / glutaminase: QF06_02155.
  2-Oxoglutaramate <=> 2-Oxoglutarate. 2-Oxoglutaramate + H2O <=> 2-Oxoglutarate + Ammonia (R00269, EC 3.5.1.3). Catalysed by omega-amidase: QF06_05795.
  L-Glutamate <=> D-Glutamate (R00260, EC 5.1.1.3). Catalysed by glutamate racemase: QF06_11555, QF06_12400.
  2-Oxoglutarate <=> L-Glutamate. 2 L-Glutamate + NADP+ <=> L-Glutamine + 2-Oxoglutarate + NADPH + H+ (R00114, EC 1.4.1.13). Catalysed by glutamate synthase (NADPH) large chain: QF06_08305; glutamate synthase (NADPH) small chain: QF06_08300.
  L-Glutamate <=> (S)-1-Pyrroline-5-carboxylate. (S)-1-Pyrroline-5-carboxylate + NAD+ + 2 H2O <=> L-Glutamate + NADH + H+ (R00707, EC 1.2.1.88). Catalysed by 1-pyrroline-5-carboxylate dehydrogenase: QF06_00560, QF06_17330.
  2-Oxoglutarate <=> L-Glutamate. L-Glutamate + NAD+ + H2O <=> 2-Oxoglutarate + Ammonia + NADH + H+ (R00243, EC 1.4.1.2). Catalysed by glutamate dehydrogenase: QF06_09675, QF06_17335.
  Glyoxylate <=> Glycolate. Glycolate + NADP+ <=> Glyoxylate + NADPH + H+ (R00465, EC 1.1.1.79). Catalysed by glyoxylate/hydroxypyruvate/2-ketogluconate reductase: QF06_15710.
  (4R)-4-Hydroxy-2-oxoglutarate <=> L-erythro-4-Hydroxyglutamate. L-erythro-4-Hydroxyglutamate + 2-Oxoglutarate <=> (4R)-4-Hydroxy-2-oxoglutarate + L-Glutamate (R05052, EC 2.6.1.1). Catalysed by aspartate aminotransferase: QF06_09385; aspartate aminotransferase: QF06_03725.
  L-erythro-4-Hydroxyglutamate <=> L-1-Pyrroline-3-hydroxy-5-carboxylate. L-1-Pyrroline-3-hydroxy-5-carboxylate + NAD+ + 2 H2O <=> L-erythro-4-Hydroxyglutamate + NADH + H+ (R04444, EC 1.2.1.88). Catalysed by 1-pyrroline-5-carboxylate dehydrogenase: QF06_00560, QF06_17330.
  L-erythro-4-Hydroxyglutamate <=> L-1-Pyrroline-3-hydroxy-5-carboxylate. L-1-Pyrroline-3-hydroxy-5-carboxylate + NADP+ + 2 H2O <=> L-erythro-4-Hydroxyglutamate + NADPH + H+ (R04445, EC 1.2.1.88). Catalysed by 1-pyrroline-5-carboxylate dehydrogenase: QF06_00560, QF06_17330.
  L-erythro-4-Hydroxyglutamate <=> L-4-Hydroxyglutamate semialdehyde. L-erythro-4-Hydroxyglutamate + NADH + H+ <=> L-4-Hydroxyglutamate semialdehyde + NAD+ + H2O (R05051, EC 1.2.1.88). Catalysed by 1-pyrroline-5-carboxylate dehydrogenase: QF06_00560, QF06_17330.
  (4R)-4-Hydroxy-2-oxoglutarate <=> L-erythro-4-Hydroxyglutamate. D-Aspartate + (4R)-4-Hydroxy-2-oxoglutarate <=> Oxaloacetate + L-erythro-4-Hydroxyglutamate (R05053, EC 2.6.1.21). Catalysed by D-alanine transaminase: QF06_03765.
